One subsystem of AGORA2 Campylobacter fetus subsp fetus 006A 0073, a genome-scale metabolic model of Campylobacter fetus subsp fetus 006A 0073, version 2.01: 7 reactions and 8 genes.

1. 8-amino-7-oxononanoate synthase, EC 2.3.1.47
   L-alanine + proton + Pimeloyl-CoA ⇌ 8-Amino-7-oxononanoate + Carbon dioxide + Coenzyme A  (cytosol)
   Genes: AVZ35_RS05730
   MetaNetX MNXR733

2. adenosylmethionine-8-amino-7-oxononanoate transaminase, EC 2.6.1.62
   8-Amino-7-oxononanoate + S-Adenosyl-L-methionine ⇌ S-Adenosyl-4-methylthio-2-oxobutanoate + 7,8-Diaminononanoate  (cytosol)
   Genes: AVZ35_RS02875
   MetaNetX MNXR700

3. dethiobiotin synthase, EC 6.3.3.3
   ATP + Carbon dioxide + 7,8-Diaminononanoate → ADP + Dethiobiotin + 3 proton + hydrogenphosphate  (cytosol)
   Genes: AVZ35_RS05745
   MetaNetX MNXR1455

4. Biotin synthase, EC 2.8.1.6
   S-Adenosyl-L-methionine + Dethiobiotin + Sulfur → Biotin + 5-Deoxyadenosine + proton + L-methionine  (cytosol)
   Genes: AVZ35_RS08915
   MetaNetX MNXR81823

5. Biotin sulfoxide reductase, EC 1.-.-.-
   d-biotin d-sulfoxide + proton + Nicotinamide adenine dinucleotide - reduced → Biotin + Water + Nicotinamide adenine dinucleotide  (cytosol)
   Genes: AVZ35_RS06855 or AVZ35_RS05575
   MetaNetX MNXR26767

6. Biotin sulfoxide reductase, EC 1.-.-.-
   d-biotin d-sulfoxide + proton + Nicotinamide adenine dinucleotide phosphate - reduced → Biotin + Water + Nicotinamide adenine dinucleotide phosphate  (cytosol)
   Genes: AVZ35_RS06855 or AVZ35_RS05575
   MetaNetX MNXR26768

7. biotin-carboxyl-carrier-protein:carbon-dioxide ligase (ADP-forming)
   Holocarboxylase (biotin covalent bound to Lys residue of apoC) + ATP + Bicarbonate → ADP + Carboxybiotin-carboxyl-carrier protein + proton + hydrogenphosphate  (cytosol)
   Genes: AVZ35_RS01140 and unknown genes and AVZ35_RS01145

Genes: AVZ35_RS02875, AVZ35_RS05730, AVZ35_RS06855, AVZ35_RS05575, AVZ35_RS01140, AVZ35_RS01145, AVZ35_RS08915, AVZ35_RS05745

Subsystem: Biotin metabolism